One subsystem of output_orthofinder_from_CFT073 (PaulineGHG/aucomana), a genome-scale metabolic model of an organism or community that the file does not name: 8 reactions and 20 genes.

- 2-oxoglutarate + CoA + NAD+ => succinyl-CoA + CO2 + NADH in the cytosol. 2-oxoglutarate dehydrogenase complex, encoded by (LF82_640) or (LF82_642) or (LF82_2195) or (LF82_1218).
- succinate + CoA + ATP <=> succinyl-CoA + ADP + phosphate in the cytosol. Succinyl-CoA synthetase, encoded by (LF82_2197) or (LF82_644) or (LF82_643) or (LF82_2198).
- (S)-malate <=> H2O + fumarate in the cytosol. Fumarate hydratase class II, encoded by (LF82_0776) or (LF82_0777) or (LF82_0778).
- an electron-transfer quinone + succinate <=> an electron-transfer quinol + fumarate in the cytosol. Succinate dehydrogenase flavoprotein subunit, encoded by (LF82_2097) or (LF82_0733) or (LF82_2098) or (LF82_0732).
- (S)-malate + NAD+ <=> oxaloacetate + NADH + H+ in the cytosol. NAD-dependent malic enzyme, encoded by (LF82_1284) or (LF82_1254).
- acetyl-CoA + H2O + oxaloacetate => citrate + CoA + H+ in the cytosol. Citrate synthase, encoded by LF82_0875.
- citrate <=> cis-aconitate + H2O in the cytosol. Aconitate hydratase 2, encoded by (LF82_0018) or (LF82_0019).
- cis-aconitate + H2O <=> D-threo-isocitrate in the cytosol. cis-aconitate hydratase, encoded by (LF82_0018) or (LF82_0019).

Genes: LF82_640, LF82_642, LF82_2195, LF82_1218, LF82_0018, LF82_0019, LF82_0875, LF82_0776, LF82_0777, LF82_0778, LF82_1284, LF82_1254, LF82_2097, LF82_0733, LF82_2098, LF82_0732, LF82_2197, LF82_644, LF82_643, LF82_2198

Subsystem: TCA cycle II (plants and fungi)